Reactions with no subsystem in Mycobacterium tuberculosis H37Rv (part 8 of 8)
Subsystem of model_updatedBiggDatabase (BioSystemsUM/bit-analysis), a genome-scale metabolic model of Mycobacterium tuberculosis H37Rv. It holds 1003 reactions and 511 genes.

873. h2o c+fmet L c→for c+met L c
   fmet L c N-formyl-L-methioninate + h2o c H2O H2O => for c Formate + met L c L-Methionine  (cytosol)
   Genes: def [NP_214943]

874. amp c+atp c⇌2.0adp c, EC 2.7.4.3
   amp c AMP C10H12N5O7P + atp c ATP C10H12N5O13P3 <=> 2 adp c ADP C10H12N5O10P2  (cytosol)
   Genes: adk [NP_215247]

875. 3c2hmp c⇌2ippm c+h2o c, EC 4.2.1.33
   3c2hmp c 3-Carboxy-2-hydroxy-4-methylpentanoate <=> 2ippm c 2-Isopropylmaleate + h2o c H2O H2O  (cytosol)
   Genes: leuC [NP_217504] and leuD [NP_217503]

876. h2o m+acon C m⇌icit m
   h2o m H2O H2O + acon C m Cis-Aconitate <=> icit m Isocitrate  (mitochondria)
   Genes: acn [NP_215991]

877. h2o c+56dthm c→h c+3uib c, EC 3.5.2.2
   56dthm c 5,6-Dihydrothymine + h2o c H2O H2O => h c H+ + 3uib c 3-Ureidoisobutyrate  (cytosol)
   Genes: pyrC [NP_215897]

878. 5d4dglcr c→pyr c+2h3opp c, EC 4.1.2.20
   5d4dglcr c 5 Dehydro 4 deoxy D glucarate C6H6O7 => 2h3opp c 2 Hydroxy 3 oxopropanoate C3H3O4 + pyr c Pyruvate  (cytosol)

879. atp c+gal bD c→adp c+h c+dgal6p c
   atp c ATP C10H12N5O13P3 + gal bD c Beta D-Galactose => adp c ADP C10H12N5O10P2 + h c H+ + dgal6p c D-Galactose 6-phosphate  (cytosol)
   Genes: Rv0650 [NP_215164]

880. h2o c+psuri5p c→2.0h c+r5p c+ura c
   psuri5p c Pseudouridine 5-phosphate + h2o c H2O H2O => r5p c Alpha-D-Ribose 5-phosphate + 2 h c H+ + ura c Uracil  (cytosol)
   Genes: Rv1711 [NP_216227] or truA [NP_217972] or Rv1540 [NP_216056]

881. 14glun c→glycogen c
   14glun c 1 4 alpha D Glucosyl n C6H12O6 => glycogen c Glycogen C6H10O5  (cytosol)
   Genes: glgB [NP_215842]

882. h2o c+cdpdhexdecglc c→cmp c+dhex12decg3p c
   cdpdhexdecglc c CDP-1,2-dihexadecanoylglycerol + h2o c H2O H2O => dhex12decg3p_c_1,2-dihexadecanoyl-sn-glycerol 3-phosphate + cmp c CMP C9H12N3O8P  (cytosol)

883. hcit c⇌hicit c
   hcit c 2 Hydroxybutane 1 2 4 tricarboxylate C7H7O7 <=> hicit c Homoisocitrate C7H7O7  (cytosol)

884. gthrd e+h2o e⇌cgly e+glu L e, EC 3.4.19.13
   h2o e H2O H2O + gthrd e Reduced glutathione <=> glu L e L-Glutamate + cgly e Cys Gly C5H10N2O3S  (extracellular space)
   Genes: ggtB [NP_216910] or ggtA [NP_215287]

885. acgam c+atp c→acgam6p c+adp c+h c, EC 2.7.1.59
   acgam c N-Acetyl-D-glucosamine + atp c ATP C10H12N5O13P3 => adp c ADP C10H12N5O10P2 + h c H+ + acgam6p c N-Acetyl-D-glucosamine 6-phosphate  (cytosol)

886. adp c+ppap c⇌atp c+ival c
   adp c ADP C10H12N5O10P2 + ppap c Propanoyl phosphate <=> ival c Isovalerate + atp c ATP C10H12N5O13P3  (cytosol)

887. dhap h⇌g3p h, EC 5.3.1.1
   dhap h Dihydroxyacetone phosphate <=> g3p h Glyceraldehyde 3-phosphate  (chloroplast)
   Genes: tpi [NP_215954]

888. g3p h→pi h+mthgxl h
   g3p h Glyceraldehyde 3-phosphate => pi h Phosphate + mthgxl h Methylglyoxal  (chloroplast)

889. Lcyst c→co2 c+taur c, EC 4.1.1.15, 4.1.1.29
   Lcyst c L-Cysteate => co2 c CO2 CO2 + taur c Taurine C2H7NO3S  (cytosol)

890. gtp c+h2o c→ahdt c+for c+h c, EC 3.5.4.16
   h2o c H2O H2O + gtp c GTP C10H12N5O14P3 => for c Formate + h c H+ + ahdt c 2-Amino-4-hydroxy-6-(erythro-1,2,3-trihydroxypropyl)dihydropteridine triphosphate  (cytosol)
   Genes: folE [NP_218126]

891. ahdt c+h2o c→dhpmp c+h c+ppi c, EC 3.6.1.67
   ahdt c 2-Amino-4-hydroxy-6-(erythro-1,2,3-trihydroxypropyl)dihydropteridine triphosphate + h2o c H2O H2O => h c H+ + ppi c Diphosphate + dhpmp c Dihydroneopterin monophosphate  (cytosol)

892. dhpmp c+h2o c→dhnpt c+pi c
   h2o c H2O H2O + dhpmp c Dihydroneopterin monophosphate => pi c Phosphate + dhnpt c Dihydroneopterin  (cytosol)

893. dhnpt c→6hmhpt c+gcald c, EC 4.1.2.25
   dhnpt c Dihydroneopterin => gcald c Glycolaldehyde + 6hmhpt c 6-hydroxymethyl dihydropterin  (cytosol)
   Genes: folB [YP_177996]

894. 4abz c+6hmhpt c→dhpt c+ppi c
   4abz c 4-Aminobenzoate + 6hmhpt c 6-hydroxymethyl dihydropterin => dhpt c Dihydropteroate + ppi c Diphosphate  (cytosol)
   Genes: folP2 [NP_215723] or folP1 [YP_177997]

895. 6hmhpt c+atp c→6hmhptpp c+amp c+h c, EC 2.7.6.3
   6hmhpt c 6-hydroxymethyl dihydropterin + atp c ATP C10H12N5O13P3 => 6hmhptpp c 6-hydroxymethyl-dihydropterin pyrophosphate + amp c AMP C10H12N5O7P + h c H+  (cytosol)
   Genes: folK [NP_218123]

896. 4abz c+6hmhptpp c→dhpt c+ppi c, EC 2.5.1.15
   6hmhptpp c 6-hydroxymethyl-dihydropterin pyrophosphate + 4abz c 4-Aminobenzoate => dhpt c Dihydropteroate + ppi c Diphosphate  (cytosol)
   Genes: folP2 [NP_215723] or folP1 [YP_177997]

897. atp c+h2o c→adp c+h c+pi c, EC 3.6.3.50, 3.6.3.51, 3.6.3.53, 3.6.3.54, 3.6.3.52, 3.6.1.15, 3.6.3.9, 3.6.3.8, 3.6.3.6, 3.6.3.7, 3.6.3.1, 3.6.3.5, 3.6.3.3, 3.6.3.4, 3.6.3.2, 3.6.3.10, 3.6.3.11, 3.6.3.12, 3.6.3.14, 3.6.3.15, 3.6.3.16, 3.6.3.17, 3.6.3.18, 3.6.3.19, 3.6.4.8, 3.6.4.7, 3.6.4.6, 3.6.4.5, 3.6.4.9, 3.6.3.20, 3.6.4.4, 3.6.3.21, 3.6.4.3, 3.6.3.22, 3.6.4.2, 3.6.4.1, 3.6.3.23, 3.6.3.24, 3.6.3.25, 3.6.3.26, 3.6.3.27, 3.6.3.28, 3.6.3.29, 3.6.3.31, 3.6.3.30, 3.6.3.32, 3.6.3.34, 3.6.3.33, 3.6.3.35, 3.6.3.36, 3.6.3.37, 3.6.3.38, 3.6.3.39, 3.6.1.8, 3.6.1.3, 3.6.3.40, 3.6.3.41, 3.6.4.10, 3.6.3.42, 3.6.3.43, 3.6.4.11, 3.6.1.5, 3.6.3.44, 3.6.4.12, 3.6.4.13, 3.6.3.46, 3.6.3.47, 3.6.3.48, 3.6.3.49
   atp c ATP C10H12N5O13P3 + h2o c H2O H2O => pi c Phosphate + adp c ADP C10H12N5O10P2 + h c H+  (cytosol)

898. atp c+gdp c⇌adp c+gtp c, EC 2.7.4.6
   gdp c GDP C10H12N5O11P2 + atp c ATP C10H12N5O13P3 <=> adp c ADP C10H12N5O10P2 + gtp c GTP C10H12N5O14P3  (cytosol)
   Genes: ndkA [NP_216961]

899. srcoa c+oct1decg3p c→coa c+di12octdecg3p c
   srcoa c Stearoyl-CoA + oct1decg3p_c_1-octadecanoyl-sn-glycerol 3-phosphate => di12octdecg3p_c_1,2-dioctadecanoyl-sn-glycerol 3-phosphate + coa c Coenzyme A  (cytosol)
   Genes: Rv2182c [NP_216698]

900. atp c+h2o c+2.0cit e+fe3 e→adp c+2.0cit c+fe3 c+h c+pi c
   fe3 e Iron (Fe3+) [extracellular space] + 2 cit e Citrate [extracellular space] + atp c ATP C10H12N5O13P3 [cytosol] + h2o c H2O H2O [cytosol] => pi c Phosphate [cytosol] + adp c ADP C10H12N5O10P2 [cytosol] + h c H+ [cytosol] + fe3 c Iron (Fe3+) [cytosol] + 2 cit c Citrate [cytosol]

901. h2o c+malthp c→glc D c+malthx c, EC 3.2.1.20
   malthp c Maltoheptaose + h2o c H2O H2O => malthx c Maltohexaose + glc D c D-Glucose  (cytosol)
   Genes: aglA [NP_216987] or treS [NP_214640]

902. h2o c+malthx c→glc D c+maltpt c, EC 3.2.1.20
   malthx c Maltohexaose + h2o c H2O H2O => maltpt c Maltopentaose + glc D c D-Glucose  (cytosol)
   Genes: aglA [NP_216987] or treS [NP_214640]

903. h2o c+maltpt c→glc D c+maltttr c, EC 3.2.1.74, 3.2.1.20
   maltpt c Maltopentaose + h2o c H2O H2O => maltttr c Maltotetraose + glc D c D-Glucose  (cytosol)
   Genes: aglA [NP_216987] or treS [NP_214640]

904. h2o c+maltttr c→glc D c+malttr c
   maltttr c Maltotetraose + h2o c H2O H2O => malttr c Maltotriose C18H32O16 + glc D c D-Glucose  (cytosol)
   Genes: aglA [NP_216987] or treS [NP_214640]

905. h2o c+malttr c→glc D c+malt c, EC 3.2.1.20
   malttr c Maltotriose C18H32O16 + h2o c H2O H2O => glc D c D-Glucose + malt c Maltose C12H22O11  (cytosol)
   Genes: aglA [NP_216987] or treS [NP_214640]

906. h2o c+malt c→2.0glc D c, EC 3.2.1.20
   h2o c H2O H2O + malt c Maltose C12H22O11 => 2 glc D c D-Glucose  (cytosol)
   Genes: aglA [NP_216987] or treS [NP_214640]

907. atp c+drib c→2dr5p c+adp c+h c, EC 2.7.1.15
   drib c Deoxyribose C5H10O4 + atp c ATP C10H12N5O13P3 => adp c ADP C10H12N5O10P2 + h c H+ + 2dr5p c 2-Deoxy-D-ribose 5-phosphate  (cytosol)
   Genes: rbsK [NP_216952]

908. 2dr5p c→acald c+g3p c, EC 4.1.2.4
   2dr5p c 2-Deoxy-D-ribose 5-phosphate => acald c Acetaldehyde + g3p c Glyceraldehyde 3-phosphate  (cytosol)
   Genes: deoC [NP_214992]

909. g3pe c+h2o c→etha c+glyc3p c+h c, EC 3.1.4.46, 3.1.4.2
   g3pe c Sn-Glycero-3-phosphoethanolamine + h2o c H2O H2O => h c H+ + glyc3p c Glycerol 3-phosphate + etha c Ethanolamine  (cytosol)
   Genes: glpQ2 [NP_214831]

910. dhap h→pi h+mthgxl h
   dhap h Dihydroxyacetone phosphate => pi h Phosphate + mthgxl h Methylglyoxal  (chloroplast)

911. atp c+dgsn c→adp c+dgmp c+h c, EC 2.7.1.74, 2.7.1.145, 2.7.1.113
   dgsn c Deoxyguanosine + atp c ATP C10H12N5O13P3 => adp c ADP C10H12N5O10P2 + h c H+ + dgmp c DGMP C10H12N5O7P  (cytosol)
   Genes: gmk [NP_215905]

912. 3hocoa c⇌h2o c+oc2coa c, EC 4.2.1.17, 4.2.1.74
   3hocoa c (S)-3-Hydroxyoctanoyl-CoA <=> oc2coa c Trans-Oct-2-enoyl-CoA + h2o c H2O H2O  (cytosol)
   Genes: echA14 [NP_217002] or echA6 [NP_215420] or echA8 [NP_215586] or echA10 [NP_215658] or echA7 [NP_215486] or echA11 [NP_215657] or echA19 [NP_218033] or echA16 [NP_217347] or echA1 [NP_214736] or echA21 [NP_218291] or echA17 [NP_217555] or echA15 [NP_217195]

913. fadh2 m+q8 m⇌fad m+q8h2 m
   q8 m Ubiquinone-8 + fadh2 m Flavin adenine dinucleotide reduced <=> q8h2 m Ubiquinol-8 + fad m Flavin adenine dinucleotide oxidized  (mitochondria)

914. succ m+q8 m⇌fum m+q8h2 m
   succ m Succinate + q8 m Ubiquinone-8 <=> q8h2 m Ubiquinol-8 + fum m Fumarate  (mitochondria)

915. fadh2 m+fum m→fad m+succ m, EC 1.3.5.1
   fadh2 m Flavin adenine dinucleotide reduced + fum m Fumarate => succ m Succinate + fad m Flavin adenine dinucleotide oxidized  (mitochondria)

916. gtp c+3.0h2o c→25drapp c+for c+2.0h c+ppi c, EC 3.5.4.25
   3 h2o c H2O H2O + gtp c GTP C10H12N5O14P3 => for c Formate + 2 h c H+ + ppi c Diphosphate + 25drapp c 2,5-Diamino-6-(ribosylamino)-4-(3H)-pyrimidinone 5'-phosphate  (cytosol)
   Genes: ribA2 [NP_215931]

917. pe pf 18 2 18 2 r+m4gacpail pf 18 0 18 1 16 0 r→dag pf 18 2 18 2 r+mem3gacpail pf 18 0 18 1 16 0 r
   m4gacpail pf 18 0 18 1 16 0 r Tetramannosyl-glucosaminyl-acylphosphatidyl inositol(plasmodium,C18:0,C18:1,C16:0) + pe pf 18 2 18 2 r Phosphatidyl ethanolamine(plasmodium,C18:2,C18:2) => mem3gacpail pf 18 0 18 1 16 0 r Mannosyl,phosphoethanolaminyl,trimannosyl-glucosaminyl-acylphosphatidyl inositol(plasmodium,C18:0,C18:1,C16:0) + dag pf 18 2 18 2 r Diacylglycerol(plasmodium,C18:2,C18:2)  (endoplasmic reticulum)

918. arab L c⇌rbl L c, EC 5.3.1.5, 5.3.1.4
   arab L c L-Arabinose <=> rbl L c L-Ribulose  (cytosol)

919. atp c+rbl L c→adp c+h c+ru5p L c, EC 2.7.1.16
   atp c ATP C10H12N5O13P3 + rbl L c L-Ribulose => adp c ADP C10H12N5O10P2 + h c H+ + ru5p L c L-Ribulose 5-phosphate  (cytosol)
   Genes: glpK [NP_218213]

920. atp c+glc aD c→adp c+h c+g6p A c
   glc aD c Alpha D-glucose + atp c ATP C10H12N5O13P3 => adp c ADP C10H12N5O10P2 + h c H+ + g6p A c Alpha-D-glucose 6 phosphate  (cytosol)
   Genes: Rv0650 [NP_215164]

921. h2o c+xtsn c→rib D c+xan c, EC 3.2.2.1
   xtsn c Xanthosine + h2o c H2O H2O => rib D c D-Ribose + xan c Xanthine  (cytosol)
   Genes: iunH [NP_217910]

922. h2o c+tre6p c→g6p c+glc D c, EC 3.2.1.122, 3.2.1.93
   tre6p c Alpha,alpha'-Trehalose 6-phosphate + h2o c H2O H2O => glc D c D-Glucose + g6p c D-Glucose 6-phosphate  (cytosol)
   Genes: aglA [NP_216987] or treS [NP_214640]

923. atp c+thm c→amp c+h c+thmpp c, EC 2.7.6.2
   atp c ATP C10H12N5O13P3 + thm c Thiamin => amp c AMP C10H12N5O7P + h c H+ + thmpp c Thiamine diphosphate  (cytosol)
   Genes: Rv1697 [NP_216213]

924. arab D c⇌rbl D c, EC 5.3.1.3
   arab D c D Arabinose C5H10O5 <=> rbl D c D-Ribulose  (cytosol)

925. atp c+rbl D c→adp c+h c+ru5p D c, EC 2.7.1.16, 2.7.1.47
   atp c ATP C10H12N5O13P3 + rbl D c D-Ribulose => adp c ADP C10H12N5O10P2 + h c H+ + ru5p D c D-Ribulose 5-phosphate  (cytosol)
   Genes: glpK [NP_218213]

926. 15dap c+o2 c→h c+nh4 c+5aptn c
   15dap c 1,5-Diaminopentane + o2 c O2 O2 => h c H+ + 5aptn c 5-Aminopentanoate + nh4 c Ammonium  (cytosol)

927. pe pf 16 0 16 0 r+m4gacpail pf 18 0 18 1 16 0 r→dag pf 16 0 16 0 r+mem3gacpail pf 18 0 18 1 16 0 r
   m4gacpail pf 18 0 18 1 16 0 r Tetramannosyl-glucosaminyl-acylphosphatidyl inositol(plasmodium,C18:0,C18:1,C16:0) + pe pf 16 0 16 0 r Phosphatidyl ethanolamine(plasmodium,C16:0,C16:0) => dag pf 16 0 16 0 r Diacylglycerol(plasmodium,C16:0,C16:0) + mem3gacpail pf 18 0 18 1 16 0 r Mannosyl,phosphoethanolaminyl,trimannosyl-glucosaminyl-acylphosphatidyl inositol(plasmodium,C18:0,C18:1,C16:0)  (endoplasmic reticulum)

928. 3htdcoa c⇌h2o c+td2coa c, EC 4.2.1.17, 4.2.1.74
   3htdcoa c (S)-3-Hydroxytetradecanoyl-CoA <=> td2coa c Trans-Tetradec-2-enoyl-CoA + h2o c H2O H2O  (cytosol)
   Genes: echA14 [NP_217002] or echA6 [NP_215420] or echA8 [NP_215586] or echA10 [NP_215658] or echA7 [NP_215486] or echA11 [NP_215657] or echA19 [NP_218033] or echA16 [NP_217347] or echA1 [NP_214736] or echA21 [NP_218291] or echA17 [NP_217555] or echA15 [NP_217195]

929. h2o c+pgp pf 16 0 18 1 c→pi c+pglyc pf 16 0 18 1 c
   pgp pf 16 0 18 1 c Phosphatidyl glycerophsophate(plasmodium) + h2o c H2O H2O => pi c Phosphate + pglyc pf 16 0 18 1 c Phosphatidyl glycerol(plasmodium)  (cytosol)

930. pdx5p c+selcys c→ala L c+h c+pydx5p c+seln c
   pdx5p c Pyridoxine 5'-phosphate + selcys c Selenocysteine => pydx5p c Pyridoxal 5'-phosphate + h c H+ + seln c Selenide + ala L c L-Alanine  (cytosol)

931. palmcoa c+hex1decg3p c→coa c+dhex12decg3p c
   palmcoa c Palmitoyl-CoA + hex1decg3p c 1-hexadecanoyl-sn-glycerol 3-phosphate => dhex12decg3p_c_1,2-dihexadecanoyl-sn-glycerol 3-phosphate + coa c Coenzyme A  (cytosol)
   Genes: Rv2182c [NP_216698]

932. 23dhmb c→3mob c+h2o c, EC 4.2.1.9
   23dhmb c (R)-2,3-Dihydroxy-3-methylbutanoate => 3mob c 3-Methyl-2-oxobutanoate + h2o c H2O H2O  (cytosol)
   Genes: ilvD [NP_214703]

933. fe2 c+srch c→2.0h c+sheme c, EC 4.99.1.4
   srch c Sirohydrochlorin C42H38N4O16 + fe2 c Fe2+ mitochondria => sheme c Siroheme C42H36FeN4O16 + 2 h c H+  (cytosol)
   Genes: che1 [NP_216909]

934. alltn c+h2o c→alltt c+h c, EC 3.5.2.5
   alltn c Allantoin + h2o c H2O H2O => h c H+ + alltt c Allantoate  (cytosol)
   Genes: pyrC [NP_215897]

935. alltt c+h2o c⇌urdglyc c+urea c, EC 3.5.3.4
   alltt c Allantoate + h2o c H2O H2O <=> urdglyc c (-)-Ureidoglycolate + urea c Urea CH4N2O  (cytosol)

936. atp c+hco3 c+urea c→adp c+h c+pi c+allphn c, EC 6.3.4.6
   urea c Urea CH4N2O + atp c ATP C10H12N5O13P3 + hco3 c Bicarbonate => pi c Phosphate + adp c ADP C10H12N5O10P2 + h c H+ + allphn_c_Allophanate C2H3N2O3  (cytosol)
   Genes: Rv0263c [NP_214777]

937. atp c+hom L c→adp c+h c+phom c, EC 2.7.1.39
   hom L c L-Homoserine + atp c ATP C10H12N5O13P3 => adp c ADP C10H12N5O10P2 + h c H+ + phom c O-Phospho-L-homoserine  (cytosol)
   Genes: thrB [NP_215812]

938. h2o c+phom c→pi c+thr L c, EC 4.2.3.1
   phom c O-Phospho-L-homoserine + h2o c H2O H2O => pi c Phosphate + thr L c L-Threonine  (cytosol)
   Genes: thrC [NP_215811]

939. atp c+thr L c+trnathr c→amp c+ppi c+thrtrna c, EC 6.1.1.3
   thr L c L-Threonine + atp c ATP C10H12N5O13P3 + trnathr c TRNA(Thr) => amp c AMP C10H12N5O7P + ppi c Diphosphate + thrtrna c L-Threonyl-tRNA(Thr)  (cytosol)
   Genes: thrS [NP_217130]

940. thr L c→2obut c+nh4 c, EC 4.3.1.19
   thr L c L-Threonine => 2obut c 2-Oxobutanoate + nh4 c Ammonium  (cytosol)
   Genes: ilvA [NP_216075]

941. atp c+fru B c→adp c+f6p c+h c
   fru B c Beta-D-fructose + atp c ATP C10H12N5O13P3 => adp c ADP C10H12N5O10P2 + h c H+ + f6p c D-Fructose 6-phosphate  (cytosol)

942. h2o c+pgpdihexdec c→h c+pi c+phosglcdihexdec c
   pgpdihexdec_c_Phosphatidylglycerophosphate dihexadecanoyl + h2o c H2O H2O => pi c Phosphate + h c H+ + phosglcdihexdec_c_Phosphatidylglycerol dihexadecanoyl  (cytosol)

943. 2.0h2o c+dextrin c→2.0glc D c
   dextrin c Dextrin C12H20O10 + 2 h2o c H2O H2O => 2 glc D c D-Glucose  (cytosol)
   Genes: aglA [NP_216987] or treS [NP_214640]

944. atp c+2ins c→adp c+dhap c+2.0h c+msa c
   2ins c 2-Inosose + atp c ATP C10H12N5O13P3 => adp c ADP C10H12N5O10P2 + 2 h c H+ + dhap c Dihydroxyacetone phosphate + msa c Malonate semialdehyde  (cytosol)

945. 5mta c+h2o c→5mtr c+ade c, EC 3.2.2.16, 3.2.2.9
   h2o c H2O H2O + 5mta c 5-Methylthioadenosine => ade c Adenine + 5mtr c 5-Methylthio-D-ribose  (cytosol)
   Genes: mtn [NP_214605]

946. 5mtr c+atp c→adp c+h c+5mdr1p c, EC 2.7.1.100
   5mtr c 5-Methylthio-D-ribose + atp c ATP C10H12N5O13P3 => adp c ADP C10H12N5O10P2 + h c H+ + 5mdr1p c 5-Methylthio-5-deoxy-D-ribose 1-phosphate  (cytosol)

947. 5mdr1p c⇌5mdru1p c, EC 5.3.1.23
   5mdr1p c 5-Methylthio-5-deoxy-D-ribose 1-phosphate <=> 5mdru1p c 5-Methylthio-5-deoxy-D-ribulose 1-phosphate  (cytosol)

948. 5mdru1p c→2h3k5m c
   5mdru1p c 5-Methylthio-5-deoxy-D-ribulose 1-phosphate => 2h3k5m c 2 hydroxy 3 keto 5 methylthiopentenyl 1 phosphate C6H8O6PS  (cytosol)

949. h2o c+0.0112dag3p BS c→pi c+0.0112dgr BS c
   0.01 12dag3p BS c 1 2 diacyl sn glycerol 3 phosphate C3436H6572O800P100 + h2o c H2O H2O => pi c Phosphate + 0.01 12dgr BS c 1 2 diacylglycerol C3436H6672O500  (cytosol)

950. 56dura c+h2o c→cala c, EC 3.5.2.2
   56dura c 5,6-dihydrouracil + h2o c H2O H2O => cala c N-Carbamoyl-beta-alanine  (cytosol)
   Genes: pyrC [NP_215897]

951. 3hhcoa c⇌h2o c+hx2coa c, EC 4.2.1.17, 4.2.1.74
   3hhcoa c (S)-3-Hydroxyhexanoyl-CoA <=> hx2coa c Trans-Hex-2-enoyl-CoA + h2o c H2O H2O  (cytosol)
   Genes: echA14 [NP_217002] or echA6 [NP_215420] or echA8 [NP_215586] or echA10 [NP_215658] or echA11 [NP_215657] or echA7 [NP_215486] or echA19 [NP_218033] or echA16 [NP_217347] or echA1 [NP_214736] or echA17 [NP_217555] or echA21 [NP_218291] or echA15 [NP_217195]

952. 568.0h2o l+polypep l→72.0ala L c+12.0arg L c+20.0asn L c+30.0asp L c+6.0cys L c+8.0gln L c+24.0glu L c+40.0gly c+38.0his L c+72.0leu L c+44.0lys L c+6.0met L c+30.0phe L c+28.0pro L c+32.0ser L c+32.0thr L c+6.0trp L c+12.0tyr L c+62.0val L c
   polypep l Polypeptide [lysosome] + 568 h2o l H2O H2O [lysosome] => 32 thr L c L-Threonine [cytosol] + 12 arg L c L-Arginine [cytosol] + 40 gly c Glycine [cytosol] + 24 glu L c L-Glutamate [cytosol] + 20 asn L c L-Asparagine [cytosol] + 38 his L c L-Histidine [cytosol] + 6 trp L c L-Tryptophan [cytosol] + 72 ala L c L-Alanine [cytosol] + 62 val L c L-Valine [cytosol] + 6 cys L c L-Cysteine [cytosol] + 12 tyr L c L-Tyrosine [cytosol] + 28 pro L c L-Proline [cytosol] + 72 leu L c L-Leucine [cytosol] + 6 met L c L-Methionine [cytosol] + 44 lys L c L-Lysine [cytosol] + 30 asp L c L-Aspartate [cytosol] + 30 phe L c L-Phenylalanine [cytosol] + 32 ser L c L-Serine [cytosol] + 8 gln L c L-Glutamine [cytosol]

953. atp c+leu L c+trnaleu c→amp c+leutrna c+ppi c, EC 6.1.1.4
   leu L c L-Leucine + trnaleu c TRNA(Leu) + atp c ATP C10H12N5O13P3 => amp c AMP C10H12N5O7P + leutrna c L-Leucyl-tRNA(Leu) + ppi c Diphosphate  (cytosol)
   Genes: leuS [NP_214555]

954. atp c+phe L c+trnaphe c→amp c+phetrna c+ppi c, EC 6.1.1.20
   trnaphe c TRNA(Phe) + phe L c L-Phenylalanine + atp c ATP C10H12N5O13P3 => amp c AMP C10H12N5O7P + phetrna c L-Phenylalanyl-tRNA(Phe) + ppi c Diphosphate  (cytosol)
   Genes: pheS [NP_216165]

955. atp c+ser L c+trnasecys c→amp c+ppi c+sertrna sec c, EC 6.1.1.11
   ser L c L-Serine + trnasecys c TRNA(SeCys) + atp c ATP C10H12N5O13P3 => amp c AMP C10H12N5O7P + ppi c Diphosphate + sertrna sec c L-Seryl-tRNA(Sec)  (cytosol)
   Genes: serS [NP_218351]

956. atp c+ser L c+trnaser c→amp c+ppi c+sertrna c, EC 6.1.1.11
   trnaser c TRNA(Ser) + ser L c L-Serine + atp c ATP C10H12N5O13P3 => amp c AMP C10H12N5O7P + sertrna c L-Seryl-tRNA(Ser) + ppi c Diphosphate  (cytosol)
   Genes: serS [NP_218351]

957. atp c+ser L c+trnasecys c→amp c+ppi c+sectrnasec c
   ser L c L-Serine + trnasecys c TRNA(SeCys) + atp c ATP C10H12N5O13P3 => amp c AMP C10H12N5O7P + sectrnasec c L-Seryl-tRNA(Sec) + ppi c Diphosphate  (cytosol)

958. ser L c→h c+h2o c+a2m2prpnte c
   ser L c L-Serine => h c H+ + a2m2prpnte c 2-aminoprop-2-enoate + h2o c H2O H2O  (cytosol)
   Genes: sdaA [NP_214583]

959. ser L c→nh4 c+pyr c, EC 4.3.1.15, 4.3.1.19, 4.3.1.17
   ser L c L-Serine => pyr c Pyruvate + nh4 c Ammonium  (cytosol)
   Genes: sdaA [NP_214583]

960. atp c+trnatyr c+tyr L c→amp c+ppi c+tyrtrna c, EC 6.1.1.1
   trnatyr c TRNA(Tyr) + tyr L c L-Tyrosine + atp c ATP C10H12N5O13P3 => amp c AMP C10H12N5O7P + tyrtrna c L-Tyrosyl-tRNA(Tyr) + ppi c Diphosphate  (cytosol)
   Genes: tyrS [NP_216205]

961. dhor S c+o2 c→h2o2 c+orot c, EC 1.3.99.11
   dhor S c (S)-Dihydroorotate + o2 c O2 O2 => h2o2 c Hydrogen peroxide + orot c Orotate C5H3N2O4  (cytosol)

962. dcmp c+h2o c→dcyt c+pi c, EC 3.1.3.5, 3.1.3.89
   dcmp c DCMP C9H12N3O7P + h2o c H2O H2O => pi c Phosphate + dcyt c Deoxycytidine  (cytosol)

963. h2o c+cdpoctdecglc c→cmp c+dgdi12octdec c
   cdpoctdecglc c CDP-1,2-dioctadecanoylglycerol + h2o c H2O H2O => cmp c CMP C9H12N3O8P + dgdi12octdec_c_1,2-Diacyl-sn-glycerol dioctadecanoyl  (cytosol)

964. ser L h+thf h⇌gly h+h2o h+mlthf h
   ser L h L-Serine + thf h 5,6,7,8-Tetrahydrofolate <=> gly h Glycine + mlthf h 5,10-Methylenetetrahydrofolate + h2o h H2O H2O  (chloroplast)
   Genes: glyA1 [YP_177787] or glyA2 [NP_214584]

965. atp c+gtp c→amp c+gdptp c+h c, EC 2.7.6.5
   atp c ATP C10H12N5O13P3 + gtp c GTP C10H12N5O14P3 => amp c AMP C10H12N5O7P + gdptp c Guanosine 3'-diphosphate 5'-triphosphate + h c H+  (cytosol)
   Genes: relA [NP_217099]

966. g1p c+h2o c→glc D c+pi c, EC 3.1.3.10
   g1p c D-Glucose 1-phosphate + h2o c H2O H2O => pi c Phosphate + glc D c D-Glucose  (cytosol)

967. h2o c+frmd c→for c+nh4 c, EC 3.5.1.49
   frmd c Formamide + h2o c H2O H2O => for c Formate + nh4 c Ammonium  (cytosol)

968. 36dahx c→h c+dah35 c
   36dahx c (3S)-3,6-Diaminohexanoate => h c H+ + dah35 c (3S,5S)-3,5-diaminohexanoate  (cytosol)

969. h2o h+myrsACP h→ACP h+h h+ttdca h, EC 3.1.2.14
   myrsACP h Myristoyl-ACP (n-C14:0ACP) + h2o h H2O H2O => h h H+ + ttdca h Tetradecanoate (n-C14:0) + ACP h Acyl carrier protein  (chloroplast)

970. accoa h+ACP h⇌acACP h+coa h, EC 2.3.1.180, 2.3.1.179, 2.3.1.86, 2.3.1.85, 2.3.1.41, 2.3.1.38
   ACP h Acyl carrier protein + accoa h Acetyl-CoA <=> acACP h Acetyl-ACP + coa h Coenzyme A  (chloroplast)
   Genes: fabH [NP_215047]

971. acACP h+h h+malACP h→ACP h+actACP h+co2 h
   acACP h Acetyl-ACP + malACP h Malonyl-[acyl-carrier protein] + h h H+ => actACP h Acetoacetyl-ACP + co2 h CO2 CO2 + ACP h Acyl carrier protein  (chloroplast)
   Genes: kasA [NP_216761] or fabH [NP_215047]

972. actACP h+h h+nadph h⇌nadp h+3haACP h
   actACP h Acetoacetyl-ACP + h h H+ + nadph h Nicotinamide adenine dinucleotide phosphate - reduced <=> nadp h Nicotinamide adenine dinucleotide phosphate + 3haACP h (3R)-3-Hydroxyacyl-[acyl-carrier protein]  (chloroplast)
   Genes: Rv2857c [NP_217373] or fabG1 [NP_215999] or Rv0927c [NP_215442] or Rv3530c [NP_218047] or Rv0687 [NP_215201] or Rv2766c [YP_177905] or Rv0769 [NP_215283] or Rv1144 [NP_215660] or fabG2 [NP_215866] or Rv1941 [NP_216457] or Rv1928c [NP_216444] or Rv3548c [NP_218065] or Rv3559c [NP_218076] or Rv3549c [NP_218066] or Rv0148 [NP_214662] or Rv2750 [NP_217266] or fabG3 [NP_216518]

973. 3ohexACP h+h h+nadph h⇌3hhexACP h+nadp h, EC 1.1.1.100, 2.3.1.86, 2.3.1.85
   h h H+ + nadph h Nicotinamide adenine dinucleotide phosphate - reduced + 3ohexACP h 3-Oxohexanoyl-[acyl-carrier protein] <=> 3hhexACP h (R)-3-Hydroxyhexanoyl-[acyl-carrier protein] + nadp h Nicotinamide adenine dinucleotide phosphate  (chloroplast)
   Genes: Rv2857c [NP_217373] or fabG1 [NP_215999] or Rv0927c [NP_215442] or Rv3530c [NP_218047] or Rv0687 [NP_215201] or Rv2766c [YP_177905] or Rv0769 [NP_215283] or Rv1144 [NP_215660] or fabG2 [NP_215866] or Rv1941 [NP_216457] or Rv1928c [NP_216444] or Rv3548c [NP_218065] or Rv3559c [NP_218076] or Rv3549c [NP_218066] or Rv0148 [NP_214662] or Rv2750 [NP_217266] or fabG3 [NP_216518]

974. 3omrsACP h+h h+nadph h⇌3hmrsACP h+nadp h, EC 1.1.1.100, 2.3.1.86, 2.3.1.85
   h h H+ + nadph h Nicotinamide adenine dinucleotide phosphate - reduced + 3omrsACP h 3-Oxotetradecanoyl-[acyl-carrier protein] <=> nadp h Nicotinamide adenine dinucleotide phosphate + 3hmrsACP h (R)-3-Hydroxytetradecanoyl-[acyl-carrier protein]  (chloroplast)
   Genes: Rv2857c [NP_217373] or fabG1 [NP_215999] or Rv0927c [NP_215442] or Rv3530c [NP_218047] or Rv0687 [NP_215201] or Rv2766c [YP_177905] or Rv0769 [NP_215283] or Rv1144 [NP_215660] or fabG2 [NP_215866] or Rv1941 [NP_216457] or Rv1928c [NP_216444] or Rv3548c [NP_218065] or Rv3559c [NP_218076] or Rv3549c [NP_218066] or Rv0148 [NP_214662] or Rv2750 [NP_217266] or fabG3 [NP_216518]

975. 3odecACP h+h h+nadph h⇌3hdecACP h+nadp h, EC 1.1.1.100, 2.3.1.86, 2.3.1.85
   3odecACP h 3-Oxodecanoyl-[acyl-carrier protein] + h h H+ + nadph h Nicotinamide adenine dinucleotide phosphate - reduced <=> nadp h Nicotinamide adenine dinucleotide phosphate + 3hdecACP h (R)-3-Hydroxydecanoyl-[acyl-carrier protein]  (chloroplast)
   Genes: Rv2857c [NP_217373] or fabG1 [NP_215999] or Rv0927c [NP_215442] or Rv3530c [NP_218047] or Rv0687 [NP_215201] or Rv2766c [YP_177905] or Rv0769 [NP_215283] or Rv1144 [NP_215660] or fabG2 [NP_215866] or Rv1941 [NP_216457] or Rv1928c [NP_216444] or Rv3548c [NP_218065] or Rv3559c [NP_218076] or Rv3549c [NP_218066] or Rv0148 [NP_214662] or Rv2750 [NP_217266] or fabG3 [NP_216518]

976. 3oddecACP h+h h+nadph h⇌3hddecACP h+nadp h, EC 1.1.1.100, 2.3.1.86, 2.3.1.85
   h h H+ + nadph h Nicotinamide adenine dinucleotide phosphate - reduced + 3oddecACP h 3-Oxododecanoyl-[acyl-carrier protein] <=> nadp h Nicotinamide adenine dinucleotide phosphate + 3hddecACP h (R)-3-Hydroxydodecanoyl-[acyl-carrier protein]  (chloroplast)
   Genes: Rv2857c [NP_217373] or fabG1 [NP_215999] or Rv0927c [NP_215442] or Rv3530c [NP_218047] or Rv0687 [NP_215201] or Rv2766c [YP_177905] or Rv0769 [NP_215283] or Rv1144 [NP_215660] or fabG2 [NP_215866] or Rv1941 [NP_216457] or Rv1928c [NP_216444] or Rv3548c [NP_218065] or Rv3559c [NP_218076] or Rv3549c [NP_218066] or Rv0148 [NP_214662] or Rv2750 [NP_217266] or fabG3 [NP_216518]

977. gthox h+h h+nadph h⇌2.0gthrd h+nadp h, EC 1.8.1.7
   h h H+ + nadph h Nicotinamide adenine dinucleotide phosphate - reduced + gthox h Oxidized glutathione <=> nadp h Nicotinamide adenine dinucleotide phosphate + 2 gthrd h Reduced glutathione  (chloroplast)
   Genes: Rv0794c [YP_177756] or lpdC [NP_214976]

978. 2.0gthrd h+grxox h→gthox h+grxrd h
   2 gthrd h Reduced glutathione + grxox h Glutaredoxin (oxidized) => grxrd h Glutaredoxin (reduced) + gthox h Oxidized glutathione  (chloroplast)

979. gthox h+plrxrd h→2.0gthrd h+plrxox h
   plrxrd h Plasmoredoxin,reduced + gthox h Oxidized glutathione => 2 gthrd h Reduced glutathione + plrxox h Plasmoredoxin,oxidized  (chloroplast)

980. 3opalmACP h+h h+nadph h⇌3hpalmACP h+nadp h, EC 1.1.1.100, 2.3.1.86, 2.3.1.85
   h h H+ + nadph h Nicotinamide adenine dinucleotide phosphate - reduced + 3opalmACP h 3-Oxohexadecanoyl-[acyl-carrier protein] <=> nadp h Nicotinamide adenine dinucleotide phosphate + 3hpalmACP h R-3-hydroxypalmitoyl-[acyl-carrier protein]  (chloroplast)
   Genes: Rv2857c [NP_217373] or fabG1 [NP_215999] or Rv0927c [NP_215442] or Rv3530c [NP_218047] or Rv0687 [NP_215201] or Rv2766c [YP_177905] or Rv0769 [NP_215283] or Rv1144 [NP_215660] or fabG2 [NP_215866] or Rv1941 [NP_216457] or Rv1928c [NP_216444] or Rv3548c [NP_218065] or Rv3559c [NP_218076] or Rv3549c [NP_218066] or Rv0148 [NP_214662] or Rv2750 [NP_217266] or fabG3 [NP_216518]

981. 3ooctACP h+h h+nadph h⇌3hoctACP h+nadp h, EC 1.1.1.100, 2.3.1.86, 2.3.1.85
   h h H+ + nadph h Nicotinamide adenine dinucleotide phosphate - reduced + 3ooctACP h 3-Oxooctanoyl-[acyl-carrier protein] <=> nadp h Nicotinamide adenine dinucleotide phosphate + 3hoctACP h (R)-3-Hydroxyoctanoyl-[acyl-carrier protein]  (chloroplast)
   Genes: Rv2857c [NP_217373] or fabG1 [NP_215999] or Rv0927c [NP_215442] or Rv3530c [NP_218047] or Rv0687 [NP_215201] or Rv2766c [YP_177905] or Rv0769 [NP_215283] or Rv1144 [NP_215660] or fabG2 [NP_215866] or Rv1941 [NP_216457] or Rv1928c [NP_216444] or Rv3548c [NP_218065] or Rv3559c [NP_218076] or Rv3549c [NP_218066] or Rv0148 [NP_214662] or Rv2750 [NP_217266] or fabG3 [NP_216518]

982. butACP h+h h+malACP h→3ohexACP h+ACP h+co2 h
   butACP h Butyryl-ACP (n-C4:0ACP) + malACP h Malonyl-[acyl-carrier protein] + h h H+ => co2 h CO2 CO2 + ACP h Acyl carrier protein + 3ohexACP h 3-Oxohexanoyl-[acyl-carrier protein]  (chloroplast)
   Genes: kasA [NP_216761]

983. h h+malACP h+ocACP h→3odecACP h+ACP h+co2 h
   malACP h Malonyl-[acyl-carrier protein] + h h H+ + ocACP h Octanoyl-ACP (n-C8:0ACP) => 3odecACP h 3-Oxodecanoyl-[acyl-carrier protein] + co2 h CO2 CO2 + ACP h Acyl carrier protein  (chloroplast)
   Genes: kasA [NP_216761]

984. 4.0h h+uppg3 h→4.0co2 h+cpppg3 h, EC 4.1.1.37
   4 h h H+ + uppg3 h Uroporphyrinogen III => cpppg3 h Coproporphyrinogen III + 4 co2 h CO2 CO2  (chloroplast)
   Genes: hemE [NP_217194]

985. dhap h+h h+nadh h⇌glyc3p h+nad h, EC 1.1.1.94, 1.1.1.8
   nadh h Nicotinamide adenine dinucleotide - reduced + h h H+ + dhap h Dihydroxyacetone phosphate <=> glyc3p h Glycerol 3-phosphate + nad h Nicotinamide adenine dinucleotide  (chloroplast)
   Genes: gpdA2 [NP_217498]

986. ddcaACP h+h h+malACP h→3omrsACP h+ACP h+co2 h
   ddcaACP h Dodecanoyl-ACP (n-C12:0ACP) + malACP h Malonyl-[acyl-carrier protein] + h h H+ => co2 h CO2 CO2 + ACP h Acyl carrier protein + 3omrsACP h 3-Oxotetradecanoyl-[acyl-carrier protein]  (chloroplast)
   Genes: kasA [NP_216761]

987. h h+hexACP h+malACP h→3ooctACP h+ACP h+co2 h
   hexACP h Hexanoyl-ACP (n-C6:0ACP) + malACP h Malonyl-[acyl-carrier protein] + h h H+ => co2 h CO2 CO2 + ACP h Acyl carrier protein + 3ooctACP h 3-Oxooctanoyl-[acyl-carrier protein]  (chloroplast)
   Genes: kasA [NP_216761]

988. dcaACP h+h h+malACP h→3oddecACP h+ACP h+co2 h
   malACP h Malonyl-[acyl-carrier protein] + h h H+ + dcaACP h Decanoyl-ACP (n-C10:0ACP) => co2 h CO2 CO2 + ACP h Acyl carrier protein + 3oddecACP h 3-Oxododecanoyl-[acyl-carrier protein]  (chloroplast)
   Genes: kasA [NP_216761]

989. h h+malACP h+myrsACP h→3opalmACP h+ACP h+co2 h
   myrsACP h Myristoyl-ACP (n-C14:0ACP) + malACP h Malonyl-[acyl-carrier protein] + h h H+ => 3opalmACP h 3-Oxohexadecanoyl-[acyl-carrier protein] + co2 h CO2 CO2 + ACP h Acyl carrier protein  (chloroplast)
   Genes: kasA [NP_216761]

990. atp c+glcn D c→6pgc c+adp c+h c, EC 2.7.1.12
   glcn__D_c_D Gluconate C6H11O7 + atp c ATP C10H12N5O13P3 => adp c ADP C10H12N5O10P2 + h c H+ + 6pgc c 6-Phospho-D-gluconate  (cytosol)
   Genes: glpK [NP_218213] or xylB [NP_215243]

991. h2o m+acon C m⇌cit m
   h2o m H2O H2O + acon C m Cis-Aconitate <=> cit m Citrate  (mitochondria)
   Genes: acn [NP_215991]

992. g1p c⇌g1p B c
   g1p c D-Glucose 1-phosphate => g1p B c Beta D Glucose 1 phosphate C6H11O9P  (cytosol)
   Genes: pmmB [NP_217825] or pgmA [NP_217584] Closed in the default model.

993. 2400.0cdpglyc c+d12dg BS c→2400.0cmp c+2400.0h c+lipo4 24 BS c
   2400 cdpglyc c CDPglycerol C12H19N3O13P2 + d12dg BS c Diglucosyl 1 2 diacylglycerol C4636H8672O1500 => 2400 h c H+ + 2400 cmp c CMP C9H12N3O8P + lipo4 24 BS c Lipoteichoic acid n24 linked unsubstituted C11836H23072O13500P2400  (cytosol)

994. h2o h+palmACP h→ACP h+h h+hdca h, EC 3.1.2.14
   palmACP h Palmitoyl-ACP (n-C16:0ACP) + h2o h H2O H2O => h h H+ + hdca h Hexadecanoate (n-C16:0) + ACP h Acyl carrier protein  (chloroplast)

995. atp c+thm c→adp c+h c+thmmp c, EC 2.7.1.89
   atp c ATP C10H12N5O13P3 + thm c Thiamin => adp c ADP C10H12N5O10P2 + h c H+ + thmmp c Thiamin monophosphate  (cytosol)

996. atp c+gdp c→amp c+h c+ppgpp c, EC 2.7.6.5
   gdp c GDP C10H12N5O11P2 + atp c ATP C10H12N5O13P3 => amp c AMP C10H12N5O7P + ppgpp c Guanosine 3',5'-bis(diphosphate) + h c H+  (cytosol)
   Genes: relA [NP_217099]

997. pe pf 16 0 18 2 r+m4gacpail pf 18 0 18 1 16 0 r→dag pf 16 0 18 2 r+mem3gacpail pf 18 0 18 1 16 0 r
   m4gacpail pf 18 0 18 1 16 0 r Tetramannosyl-glucosaminyl-acylphosphatidyl inositol(plasmodium,C18:0,C18:1,C16:0) + pe pf 16 0 18 2 r Phosphatidyl ethanolamine(plasmodium,C16:0,C18:2) => dag pf 16 0 18 2 r Diacylglycerol(plasmodium,C16:0,C18:2) + mem3gacpail pf 18 0 18 1 16 0 r Mannosyl,phosphoethanolaminyl,trimannosyl-glucosaminyl-acylphosphatidyl inositol(plasmodium,C18:0,C18:1,C16:0)  (endoplasmic reticulum)

998. adocbi c+gtp c→adocbip c+gdp c+h c
   adocbi c Adenosyl cobinamide + gtp c GTP C10H12N5O14P3 => gdp c GDP C10H12N5O11P2 + h c H+ + adocbip c Adenosyl cobinamide phosphate  (cytosol)
   Genes: cobU [NP_214768]

999. 3hddcoa c⇌h2o c+trans dd2coa c, EC 4.2.1.17, 4.2.1.74
   3hddcoa c (S)-3-Hydroxydodecanoyl-CoA <=> trans dd2coa c Trans Dodec 2 enoyl CoA C33H52N7O17P3S + h2o c H2O H2O  (cytosol)
   Genes: echA14 [NP_217002] or echA6 [NP_215420] or echA8 [NP_215586] or echA10 [NP_215658] or echA11 [NP_215657] or echA7 [NP_215486] or echA19 [NP_218033] or echA16 [NP_217347] or echA1 [NP_214736] or echA17 [NP_217555] or echA21 [NP_218291] or echA15 [NP_217195]

1000. h2o c+0.01pglyp BS c→pi c+0.01pgly BS c
   0.01 pglyp BS c Phosphatidylglycerophosphate B subtilis C3736H7172O1300P200 + h2o c H2O H2O => pi c Phosphate + 0.01 pgly BS c Phosphatidylglycerol B subtils C3736H7272O1000P100  (cytosol)

1001. adp c+m2butp c→atp c+m2but c
   adp c ADP C10H12N5O10P2 + m2butp c 2-methylbutanoyl-phosphate => m2but c 2-Methylbutyric acid + atp c ATP C10H12N5O13P3  (cytosol)

1002. udcpp c+ugmda c→uagmda c+ump c, EC 2.7.8.13
   udcpp c Undecaprenyl phosphate + ugmda c UDP-N-acetylmuramoyl-L-alanyl-D-glutamyl-meso-2,6-diaminopimeloyl-D-alanyl-D-alanine => uagmda c Undecaprenyl-diphospho-N-acetylmuramoyl-L-alanyl-D-glutamyl-meso-2,6-diaminopimeloyl-D-alanyl-D-alanine + ump c UMP C9H11N2O9P  (cytosol)
   Genes: murX [NP_216672]

1003. h2o c+thexdecenoylcoa c⇌p3almcoa c
   h2o c H2O H2O + thexdecenoylcoa_c_Trans hexadecenoyl-coa <=> p3almcoa c (S)-3-Hydroxyhexadecanoyl-CoA  (cytosol)